Glycine, serine and threonine metabolism in Plautia stali symbiont
Subsystem of KBase model GCF_000180175.2, a genome-scale metabolic model of Plautia stali symbiont. It holds 18 reactions and 19 genes.
The model file names no subsystems; reactions are grouped by the subsystem or pathway that their identifiers have in BiGG, VMH, KEGG or MetaCyc, so a group may be only a fragment of its pathway.

reaction | equation | compartment | EC | gene rule | PMID
rxn00337_c0: ATP:L-aspartate 4-phosphotransferase | ATP + L-Aspartate <=> ADP + 4-Phospho-L-aspartate | cytosol | 2.7.2.4 | EO5_RS08440 and EO5_RS15575 | -
rxn01643_c0: L-Aspartate-4-semialdehyde:NADP+ oxidoreductase (phosphorylating) | NADPH + H+ + 4-Phospho-L-aspartate => NADP + Phosphate + L-Aspartate4-semialdehyde | cytosol | 1.2.1.11 | EO5_RS08455 | -
rxn01301_c0: L-Homoserine:NAD+ oxidoreductase | NAD + L-Homoserine <=> NADH + H+ + L-Aspartate4-semialdehyde | cytosol | 1.1.1.3 | EO5_RS15575 | -
rxn01302_c0: L-Homoserine:NADP+ oxidoreductase | NADP + L-Homoserine <=> NADPH + H+ + L-Aspartate4-semialdehyde | cytosol | 1.1.1.3 | EO5_RS15575 | -
rxn00269_c0: glycine:oxygen oxidoreductase (deaminating) | H2O + O2 + Glycine => NH3 + H2O2 + Glyoxalate | cytosol | 1.4.3.19, 1.4.3.2, 1.4.3.3 | EO5_RS01910 | -
rxn01300_c0: ATP:L-homoserine O-phosphotransferase | ATP + L-Homoserine <=> ADP + H+ + O-Phospho-L-homoserine | cytosol | 2.7.1.39 | EO5_RS15570 | -
rxn01069_c0: O-phospho-L-homoserine phosphate-lyase (adding water;L-threonine-forming) | H2O + O-Phospho-L-homoserine => Phosphate + L-Threonine | cytosol | 4.2.3.1, 4.2.99.2 | EO5_RS15565 | -
rxn00737_c0: L-threonine ammonia-lyase (2-oxobutanoate-forming) | L-Threonine => NH3 + 2-Oxobutyrate | cytosol | 4.3.1.19 | EO5_RS15750 | -
rxn01068_c0: L-Threonine:NAD+ oxidoreductase | NAD + L-Threonine <=> NADH + H+ + L-2-Amino-acetoacetate | cytosol | 1.1.1.103 | EO5_RS12430 | -
rxn00420_c0: O-phospho-L-serine phosphohydrolase | H2O + phosphoserine => Phosphate + L-Serine | cytosol | 3.1.3.3 | EO5_RS13345 and EO5_RS03895 | -
rxn00692_c0: 5,10-Methylenetetrahydrofolate:glycine hydroxymethyltransferase | H2O + Glycine + 5-10-Methylenetetrahydrofolate <=> L-Serine + Tetrahydrofolate | cytosol | 2.1.2.1 | EO5_RS10600 | -
rxn00422_c0: L-Serine:pyruvate aminotransferase | Pyruvate + L-Serine <=> L-Alanine + Hydroxypyruvate | cytosol | 2.6.1.51 | EO5_RS01605 | -
rxn01964_c0: L-serine hydro-lyase [adding 1-C-(indol-3-yl)glycerol 3-phosphate; L-tryptophan and glyceraldehyde-3-phosphate-forming] | L-Serine + Indoleglycerol phosphate => H2O + L-Tryptophan + Glyceraldehyde3-phosphate | cytosol | 4.2.1.20 | EO5_RS06250 | -
rxn06600_c0: S-aminomethyldihydrolipoylprotein:(6S)-tetrahydrofolate aminomethyltransferase (ammonia-forming) | Tetrahydrofolate + S-Aminomethyldihydrolipoylprotein => NH3 + 5-10-Methylenetetrahydrofolate + Dihydrolipolprotein | cytosol | 2.1.2.10 | EO5_RS15235 and EO5_RS15230 | -
rxn06493_c0: dihydrolipoylprotein:NAD+ oxidoreductase | NAD + Dihydrolipolprotein <=> NADH + H+ + Lipoylprotein | cytosol | 1.8.1.4 | (EO5_RS15225 and EO5_RS15230) or EO5_RS15230 | -
rxn06377_c0: glycine:lipoylprotein oxidoreductase (decarboxylating and acceptor-aminomethylating) | Glycine + H+ + Lipoylprotein => CO2 + S-Aminomethyldihydrolipoylprotein | cytosol | 1.4.4.2 | EO5_RS15225 | -
rxn01101_c0: 3-Phospho-D-glycerate:NAD+ 2-oxidoreductase | NAD + 3-Phosphoglycerate <=> NADH + H+ + 3-Phosphonooxypyruvate | cytosol | 1.1.1.95 | EO5_RS01010 and EO5_RS15270 | -
rxn02914_c0: 3-Phosphoserine:2-oxoglutarate aminotransferase | 2-Oxoglutarate + phosphoserine <=> L-Glutamate + 3-Phosphonooxypyruvate | cytosol | 2.6.1.52 | EO5_RS04125 | -